Path2Models BMID000000140941: Glycine, serine and threonine metabolism
Organism: Clostridium tetani (strain Massachusetts / E88)
28 reactions and 47 genes.
The model assigns no subsystems; reactions are grouped by the KEGG pathway of their KEGG reaction, so a group may be only a fragment of its pathway. Arrows are two-way because the pipeline did not curate directions.

1. ATP:L-aspartate 4-phosphotransferase (MNXR861_i), EC 2.7.2.4
   ATP + L-aspartate(1-) ⇌ 4-phosphonato-L-aspartic acid(2-) + ADP  (intracellular)
   Genes: dapG [CTC01282] or CTC_RS12080 [CTC02356] or MetaCyc_GJAM_1179_MONOMER or MetaCyc_GJAM_1334_MONOMER or MetaCyc_GJAM_2165_MONOMER

2. L-Aspartate-4-semialdehyde:NADP+ oxidoreductase (phosphorylating) (MNXR832_i), EC 1.2.1.11
   H(+) + 4-phosphonato-L-aspartic acid(2-) + NADPH ⇌ L-aspartate 4-semialdehyde + NADP(+) + phosphate  (intracellular)
   Genes: CTC_RS11775 [CTC02293] or MetaCyc_GJAM_2106_MONOMER

3. L-Homoserine:NAD+ oxidoreductase (MNXR3044_i), EC 1.1.1.3
   H(+) + NADH(2-) + L-aspartate 4-semialdehyde ⇌ L-homoserine zwitterion + NAD(+)  (intracellular)
   Genes: CTC_RS04445 [CTC00886] or CTC_RS12075 [CTC02355]

4. ATP:L-homoserine O-phosphotransferase (MNXR3047_i), EC 2.7.1.39
   H(+) + O-phosphonato-L-homoserine(2-) + ADP ⇌ ATP + L-homoserine zwitterion  (intracellular)
   Genes: thrB [CTC02357] or MetaCyc_GJAM_2166_MONOMER

5. L-homoserine:NADP+ oxidoreductase (MNXR3045_i), EC 1.1.1.3
   H(+) + L-aspartate 4-semialdehyde + NADPH ⇌ L-homoserine zwitterion + NADP(+)  (intracellular)
   Genes: CTC_RS04445 [CTC00886] or CTC_RS12075 [CTC02355] or MetaCyc_GJAM_808_MONOMER or MetaCyc_GJAM_2164_MONOMER

6. 3-Phospho-D-glycerate:NAD+ 2-oxidoreductase (MNXR4184_i), EC 1.1.1.95
   H(+) + NADH(2-) + 3-phospho-hydroxypyruvate ⇌ 3-phospho-D-glycerate + NAD(+)  (intracellular)
   Genes: serA [CTC00694] or MetaCyc_GJAM_625_MONOMER

7. 2-Phospho-D-glycerate 2,3-phosphomutase (MNXR4195_i), EC 5.4.2.1, 5.4.2.4
   3-phospho-D-glycerate ⇌ 2-phospho-D-glycerate  (intracellular)
   Genes: gpmI [CTC00381] or CTC_RS13550 [CTC02637] or MetaCyc_GJAM_338_MONOMER or MetaCyc_GJAM_2440_MONOMER

8. ATP:(R)-glycerate 3-phosphotransferase (MNXR2756_i), EC 2.7.1.31
   H(+) + 3-phospho-D-glycerate + ADP ⇌ D-glycerate + ATP  (intracellular)
   Genes: CTC_RS03500 [CTC00702] or MetaCyc_GJAM_632_MONOMER

9. dihydrolipoylprotein:NAD+ oxidoreductase (MNXR2572_i), EC 1.8.1.4
   H(+) + NADH(2-) + lipoylprotein ⇌ dihydrolipoylprotein + NAD(+)  (intracellular)
   Genes: lpdA [CTC02047]

10. L-threonine:NAD+ oxidoreductase (MNXR5057_i), EC 1.1.1.103
   2 H(+) + NADH(2-) + L-2-amino-3-oxobutanoate ⇌ L-threonine zwitterion + NAD(+)  (intracellular)

11. L-threonine ammonia-lyase (2-oxobutanoate-forming) (MNXR5058_i), EC 4.3.1.19
   NH4(+) + 2-oxobutanoate ⇌ L-threonine zwitterion  (intracellular)
   Genes: ilvA [CTC02624] or MetaCyc_GJAM_1817_MONOMER or MetaCyc_GJAM_1818_MONOMER or MetaCyc_GJAM_2428_MONOMER

12. L-threonine acetaldehyde-lyase (glycine-forming) (MNXR5055_i), EC 4.1.2.48, 4.1.2.5
   glycine + acetaldehyde ⇌ L-threonine zwitterion  (intracellular)
   Genes: ltaE [CTC01037]

13. O-phospho-L-homoserine phosphate-lyase (adding water;L-threonine-forming) (MNXR5064_i), EC 4.2.3.1, 4.2.99.2
   O-phosphonato-L-homoserine(2-) + H2O ⇌ L-threonine zwitterion + phosphate  (intracellular)
   Genes: thrC [CTC00570] or thrC [CTC02358] or MetaCyc_GJAM_513_MONOMER or MetaCyc_GJAM_2167_MONOMER

14. CDP-diacylglycerol:L-serine 3-phosphatidyltransferase (MNXR58187_i), EC 2.7.8.8
   H(+) + CMP + 3-sn-phosphatidyl-L-serine ⇌ a CDP-diacylglycerol + L-serine  (intracellular)
   Genes: pssA [CTC00346] or pssA [CTC01356] or MetaCyc_GJAM_305_MONOMER or MetaCyc_GJAM_1247_MONOMER

15. L-serine ammonia-lyase (MNXR4812_i), EC 4.2.1.13, 4.3.1.15, 4.3.1.17, 4.3.1.19
   NH4(+) + pyruvate ⇌ L-serine  (intracellular)
   Genes: sdaAB [CTC01981] or sdaAA [CTC01982] or ilvA [CTC02624] or MetaCyc_GJAM_1817_MONOMER or MetaCyc_GJAM_1818_MONOMER

16. L-Serine:pyruvate aminotransferase (MNXR4896_i), EC 2.6.1.51
   pyruvate + L-serine ⇌ L-alanine zwitterion + 3-hydroxypyruvate  (intracellular)
   Genes: MetaCyc_GJAM_626_MONOMER

17. O-phospho-L-serine phosphohydrolase (MNXR4486_i), EC 3.1.3.2, 3.1.3.26, 3.1.3.3, 3.1.3.8
   H2O + O-phospho-L-serine ⇌ L-serine + phosphate  (intracellular)
   Genes: MetaCyc_GJAM_886_MONOMER or MetaCyc_GJAM_1601_MONOMER

18. L-serine hydro-lyase (adding homocysteine; L-cystathionine-forming) (MNXR1363_i), EC 4.2.1.22
   H2O + L-cystathionine dizwitterion ⇌ homocysteine zwitterion + L-serine  (intracellular)
   Genes: MetaCyc_GJAM_1237_MONOMER

19. Trimethylaminoacetate:L-homosysteine S-methyltransferase (MNXR949_i), EC 2.1.1.5
   homocysteine zwitterion + betaine ⇌ N,N-dimethylglycine zwitterion + L-methionine zwitterion  (intracellular)
   Genes: CTC_RS09315 [CTC01806] or CTC_RS09320 [CTC01807]

20. 5,10-Methylenetetrahydrofolate:glycine hydroxymethyltransferase (MNXR2619_i), EC 2.1.2.1
   (6R)-5,10-methylenetetrahydrofolate + H2O + glycine ⇌ L-serine + (6S)-5,6,7,8-tetrahydrofolate  (intracellular)

21. 3-Phosphoserine:2-oxoglutarate aminotransferase (MNXR32268_i), EC 2.6.1.52
   2-oxoglutarate + O-phospho-L-serine ⇌ 3-phospho-hydroxypyruvate + L-glutamate  (intracellular)

22. Creatine amidinohydrolase (MNXR7024_i), EC 3.5.3.3
   H2O + creatine zwitterion ⇌ urea + sarcosine  (intracellular)
   Genes: MetaCyc_GJAM_1467_MONOMER

23. sarcosine:oxygen oxidoreductase (demethylating) (MNXR4772_i), EC 1.5.3.1
   H2O + sarcosine + dioxygen ⇌ hydrogen peroxide + glycine + formaldehyde  (intracellular)
   Genes: CTC_RS12510 [CTC02435] or MetaCyc_GJAM_2247_MONOMER

24. sarcosine:electron-transfer flavoprotein oxidoreductase (demethylating) (MNXR59169_i), EC 1.5.8.3
   H2O + Electron-transferring flavoprotein + sarcosine ⇌ a reduced electron-transfer flavoprotein + glycine + formaldehyde  (intracellular)
   Genes: CTC_RS12510 [CTC02435]

25. L-Allothreonine acetaldehyde-lyase (MNXR5056_i), EC 4.1.2.48, 4.1.2.49, 4.1.2.5
   glycine + acetaldehyde ⇌ L-allothreonine zwitterion  (intracellular)
   Genes: ltaE [CTC01037] or MetaCyc_GJAM_950_MONOMER

26. L-2,4-diaminobutanoate carboxy-lyase (MNXR8729_i), EC 4.1.1.86
   H(+) + L-2,4-diazaniumylbutyrate ⇌ CO(2) + propane-1,3-diamine  (intracellular)
   Genes: MetaCyc_GJAM_1681_MONOMER

27. L-cystathionine cysteine-lyase (deaminating; 2-oxobutanoate-forming) (MNXR1358_i), EC 4.4.1.1
   H2O + L-cystathionine dizwitterion ⇌ NH4(+) + 2-oxobutanoate + L-cysteine zwitterion  (intracellular)
   Genes: MetaCyc_GJAM_961_MONOMER

28. aminoacetone:oxygen oxidoreductase(deaminating) (MNXR314_i), EC 1.4.3.21, 1.4.3.4
   NH4(+) + hydrogen peroxide + methylglyoxal ⇌ ammonioacetone + H2O + dioxygen  (intracellular)

Genes: gpmI, CTC_RS13550, MetaCyc_GJAM_338_MONOMER, MetaCyc_GJAM_2440_MONOMER, CTC_RS03500, MetaCyc_GJAM_632_MONOMER, serA, MetaCyc_GJAM_625_MONOMER, ltaE, MetaCyc_GJAM_950_MONOMER, dapG, CTC_RS12080, MetaCyc_GJAM_1179_MONOMER, MetaCyc_GJAM_1334_MONOMER, MetaCyc_GJAM_2165_MONOMER, CTC_RS12510, MetaCyc_GJAM_2247_MONOMER, ilvA, MetaCyc_GJAM_1817_MONOMER, MetaCyc_GJAM_1818_MONOMER, MetaCyc_GJAM_2428_MONOMER, thrC, MetaCyc_GJAM_513_MONOMER, MetaCyc_GJAM_2167_MONOMER, CTC_RS11775, MetaCyc_GJAM_2106_MONOMER, sdaAB, sdaAA, thrB, MetaCyc_GJAM_2166_MONOMER, CTC_RS04445, CTC_RS12075, MetaCyc_GJAM_808_MONOMER, MetaCyc_GJAM_2164_MONOMER, lpdA, pssA, MetaCyc_GJAM_305_MONOMER, MetaCyc_GJAM_1247_MONOMER, CTC_RS09315, CTC_RS09320, MetaCyc_GJAM_626_MONOMER, MetaCyc_GJAM_886_MONOMER, MetaCyc_GJAM_1601_MONOMER, MetaCyc_GJAM_1467_MONOMER, MetaCyc_GJAM_1237_MONOMER, MetaCyc_GJAM_1681_MONOMER, MetaCyc_GJAM_961_MONOMER